Cardiolipin Biosynthesis CL(18:1(9Z)/18:2(9Z,12Z)/18:2(9Z,12Z)/22:5(7Z,10Z,13Z,16Z,19Z)) (SMP0071006, PW072022)

Organism: Mus musculus
Category: Metabolic

Summary
Cardiolipin (CL) is an important component of the inner mitochondrial membrane where it constitutes about 20% of the total lipid composition. It is essential for the optimal function of numerous enzymes that are involved in mitochondrial energy metabolism (Wikipedia). Cardiolipin biosynthesis occurs mainly in the mitochondria, but there also exists an alternative synthesis route for CDP-diacylglycerol that takes place in the endoplasmic reticulum. This second route may supplement this pathway. All membrane-localized enzymes are coloured dark green in the image. First, dihydroxyacetone phosphate (or glycerone phosphate) from glycolysis is used by the cytosolic enzyme glycerol-3-phosphate dehydrogenase [NAD(+)] to synthesize sn-glycerol 3-phosphate. Second, the mitochondrial outer membrane enzyme glycerol-3-phosphate acyltransferase esterifies an acyl-group to the sn-1 position of sn-glycerol 3-phosphate to form 1-acyl-sn-glycerol 3-phosphate (lysophosphatidic acid or LPA). Third, the enzyme 1-acyl-sn-glycerol-3-phosphate acyltransferase converts LPA into phosphatidic acid (PA or 1,2-diacyl-sn-glycerol 3-phosphate) by esterifying an acyl-group to the sn-2 position of the glycerol backbone. PA is then transferred to the inner mitochondrial membrane to continue cardiolipin synthesis. Fourth, magnesium-dependent phosphatidate cytidylyltransferase catalyzes the conversion of PA into CDP-diacylglycerol. Fifth, CDP-diacylglycerol--glycerol-3-phosphate 3-phosphatidyltransferase synthesizes phosphatidylglycerophosphate (PGP). Sixth, phosphatidylglycerophosphatase and protein-tyrosine phosphatase dephosphorylates PGP to form phosphatidylglycerol (PG). Last, cardiolipin synthase catalyzes the synthesis of cardiolipin by transferring a phosphatidyl group from a second CDP-diacylglycerol to PG. It requires a divalent metal cation cofactor.

Steps
1. NADH + Dihydroxyacetone phosphate + Hydrogen Ion => NAD + Glycerol 3-phosphate; catalysed by Glycerol-3-phosphate dehydrogenase [NAD(+)], cytoplasmic (Gpd1)
2. Oleoyl-CoA + Glycerol 3-phosphate => Coenzyme A + LPA(18:1(9Z)/0:0); catalysed by Glycerol-3-phosphate acyltransferase 1, mitochondrial (Gpam)
3. Linoleoyl-CoA + LPA(18:1(9Z)/0:0) => Coenzyme A + PA(18:1(9Z)/18:2(9Z,12Z)); catalysed by 1-acyl-sn-glycerol-3-phosphate acyltransferase epsilon (Agpat5)
4. Transport: PA(18:1(9Z)/18:2(9Z,12Z)) [Mitochondrial Outer Membrane] => PA(18:1(9Z)/18:2(9Z,12Z)) [Mitochondrial Inner Membrane]
5. Cytidine triphosphate + PA(18:1(9Z)/18:2(9Z,12Z)) => CDP-DG(18:1(9Z)/18:2(9Z,12Z)) + Pyrophosphate; catalysed by Phosphatidate cytidylyltransferase 2 (Cds2); EC 2.7.7.41
6. CDP-DG(18:1(9Z)/18:2(9Z,12Z)) + Glycerol 3-phosphate => Cytidine monophosphate + PGP(18:1(9Z)/18:2(9Z,12Z)); catalysed by CDP-diacylglycerol--glycerol-3-phosphate 3-phosphatidyltransferase, mitochondrial (Pgs1); EC 2.7.8.5
7. Water + PGP(18:1(9Z)/18:2(9Z,12Z)) => PG(18:1(9Z)/18:2(9Z,12Z)) + Phosphate; catalysed by Phosphatidylglycerophosphatase and protein-tyrosine phosphatase 1 (Ptpmt1)
8. PG(18:1(9Z)/18:2(9Z,12Z)) + CDP-DG(18:2(9Z,12Z)/22:5(7Z,10Z,13Z,16Z,19Z)) => Cytidine monophosphate + CL(18:1(9Z)/18:2(9Z,12Z)/18:2(9Z,12Z)/22:5(7Z,10Z,13Z,16Z,19Z)); catalysed by Cardiolipin synthase (CMP-forming) (Crls1)

Linked pathways
Glycolysis via Dihydroxyacetone phosphate

Proteins
Glycerol-3-phosphate acyltransferase 1, mitochondrial (Gpam, Q61586); Phosphatidylglycerophosphatase and protein-tyrosine phosphatase 1 (Ptpmt1, Q66GT5); CDP-diacylglycerol--glycerol-3-phosphate 3-phosphatidyltransferase, mitochondrial (Pgs1, Q8BHF7); Phosphatidate cytidylyltransferase 2 (Cds2, Q99L43); 1-acyl-sn-glycerol-3-phosphate acyltransferase epsilon (Agpat5, Q9D1E8); Cardiolipin synthase (CMP-forming) (Crls1, Q80ZM8); Glycerol-3-phosphate dehydrogenase [NAD(+)], cytoplasmic (Gpd1, P13707)

Metabolites
CDP-DG(18:1(9Z)/18:2(9Z,12Z)); CDP-DG(18:2(9Z,12Z)/22:5(7Z,10Z,13Z,16Z,19Z)); CL(18:1(9Z)/18:2(9Z,12Z)/18:2(9Z,12Z)/22:5(7Z,10Z,13Z,16Z,19Z)); Coenzyme A; Cytidine monophosphate; Cytidine triphosphate; Dihydroxyacetone phosphate; Glycerol 3-phosphate; Hydrogen Ion; LPA(18:1(9Z)/0:0); Linoleoyl-CoA; NAD; NADH; Oleoyl-CoA; PA(18:1(9Z)/18:2(9Z,12Z)); PG(18:1(9Z)/18:2(9Z,12Z)); PGP(18:1(9Z)/18:2(9Z,12Z)); Phosphate; Pyrophosphate; Water